One subsystem of Path2Models BMID000000142419, a genome-scale metabolic model of Desulfosporosinus meridiei (strain ATCC BAA-275 / DSM 13257 / NCIMB 13706 / S10): 2 reactions and 3 genes.
The model assigns no subsystems; reactions are grouped by the KEGG pathway of their KEGG reaction, so a group may be only a fragment of its pathway. Arrows are two-way because the pipeline did not curate directions.

reaction | equation | compartment | EC | gene rule | PMID
1-hydroxymethylnaphthalene:NAD+ oxidoreductase | H(+) + NADH(2-) + 1-naphthaldehyde <=> (1-naphthyl)methanol + NAD(+) | intracellular | 1.1.1.1 | Desmer_1187 or Desmer_1335 or Desmer_2450 | -
(2-naphthyl)methanol:NAD+ oxidoreductase | H(+) + NADH(2-) + 2-naphthaldehyde <=> (2-naphthyl)methanol + NAD(+) | intracellular | 1.1.1.1, 1.1.1.90 | Desmer_1187 or Desmer_1335 or Desmer_2450 | -

Subsystem: Naphthalene degradation